AGORA2 Escherichia coli 2726950: Vitamin B6 metabolism
Organism: Escherichia coli 2726950
15 reactions and 22 genes.

reaction | equation | compartment | EC | gene rule | PMID
E4PD: Erythrose 4-phosphate dehydrogenase | D-Erythrose 4-phosphate + Water + Nicotinamide adenine dinucleotide <=> 4-Phospho-D-erythronate + 2 proton + Nicotinamide adenine dinucleotide - reduced | cytosol | 1.2.1.72 | (EC2726950_RS09025 or EC2726950_RS09035 or EC2726950_RS09030 or EC2726950_RS11220) or EC2726950_RS17450 | -
PERD: Erythronate 4-phosphate (4per) dehydrogenase | 4-Phospho-D-erythronate + Nicotinamide adenine dinucleotide <=> proton + Nicotinamide adenine dinucleotide - reduced + 2-Oxo-3-hydroxy-4-phosphobutanoate | cytosol | 1.1.1.290 | 1116123.3.2810_3.peg | -
OHPBAT: O-Phospho-4-hydroxy-L-threonine:2-oxoglutarate aminotransferase | L-glutamate + 2-Oxo-3-hydroxy-4-phosphobutanoate <=> 2-Oxoglutarate + O-Phospho-4-hydroxy-L-threonine | cytosol | 2.6.1.52 | 1116123.3.1221.peg | -
4HTHRS: 4-Hydroxy-L-threonine synthase | Water + O-Phospho-4-hydroxy-L-threonine => 4-Hydroxy-L-threonine + hydrogenphosphate | cytosol | 4.2.3.1 | WP_001737735.1 or EC2726950_RS25795 | -
PHTHRDH: NAD-dependent threonine 4-phosphate dehydrogenase | Nicotinamide adenine dinucleotide + O-Phospho-4-hydroxy-L-threonine <=> 2-Amino-3-oxo-4-phosphonooxybutyrate + proton + Nicotinamide adenine dinucleotide - reduced | cytosol | 1.1.1.262 | 1116123.3.301_6.peg | -
AMOPBHL: 4-hydroxythreonine-4-phosphate dehydrogenase | 2-Amino-3-oxo-4-phosphonooxybutyrate + proton => 3-Amino-2-oxopropyl phosphate + Carbon dioxide | cytosol | 1.1.1.262 | EC2726950_RS01725 | -
PDX5PSYN: pyridoxine 5-phosphate synthase | 3-Amino-2-oxopropyl phosphate + 1-deoxy-D-xylulose 5-phosphate => 2 Water + proton + Pyridoxine 5-phosphate + hydrogenphosphate | cytosol | 2.6.99.2 | 1116123.3.3039.peg | -
PDX5PO: Pyridoxine 5-Phosphate Oxidase | O2 + Pyridoxine 5-phosphate => Hydrogen peroxide + Pyridoxal 5-phosphate | cytosol | 1.4.3.5 | 1116123.3.1989.peg | -
PYDXPP: Pyridoxal 5-Phosphate Phosphatase | Water + Pyridoxal 5-phosphate => hydrogenphosphate + Pyridoxal | cytosol | 3.1.3.74 | 1116123.3.1049_16.peg | -
PYDXK: Pyridoxal Kinase | ATP + Pyridoxal => ADP + proton + Pyridoxal 5-phosphate | cytosol | 2.7.1.35 | 1116123.3.1987_11.peg or 1116123.3.2889_11.peg | -
PDX5PO2: pyridoxine 5-phosphate oxidase (anaerboic | Nicotinamide adenine dinucleotide + Pyridoxine 5-phosphate => proton + Nicotinamide adenine dinucleotide - reduced + Pyridoxal 5-phosphate | cytosol | 1.4.3.5 | - | -
POTOR: 4-(phosphonooxy)threonine:NAD oxidoreductase | Nicotinamide adenine dinucleotide + O-Phospho-4-hydroxy-L-threonine <=> 3-Amino-2-oxopropyl phosphate + Carbon dioxide + Nicotinamide adenine dinucleotide - reduced | cytosol | - | EC2726950_RS01725 | -
PYDAMK: Pyridoxamine Kinase | ATP + Pyridoxamine => ADP + proton + Pyridoxamine 5-phosphate | cytosol | 2.7.1.35 | (WP_000789751.1 or EC2726950_RS14855 or EC2726950_RS10295) or (EC2726950_RS25790 or WP_000241668.1) | -
PYAM5POr: Pyridoxamine 5-Phosphate Oxidase | Water + O2 + Pyridoxamine 5-phosphate => Hydrogen peroxide + Ammonium + Pyridoxal 5-phosphate | cytosol | 1.4.3.5 | EC2726950_RS10305 | -
PYDXNK: Pyridoxine Kinase | ATP + Pyridoxine => ADP + proton + Pyridoxine 5-phosphate | cytosol | 2.7.1.35 | (WP_000789751.1 or EC2726950_RS14855 or EC2726950_RS10295) or (WP_000241668.1 or EC2726950_RS25790) | -